cerevisiaeMod3 (notblank/Sacaromises-B-and-C): Cysteine Metabolism
Organism: Saccharomyces cerevisiae S288C
7 reactions and 9 genes.
The model file names no subsystems; reactions are grouped by the subsystem or pathway that their identifiers have in BiGG, VMH, KEGG or MetaCyc, so a group may be only a fragment of its pathway.

- Acetyl-CoA + L-Serine → O-Acetyl-L-serine + CoA in the cytosol. Serine O-acetyltransferase (EC 2.3.1.30), no gene assigned.
- O-Acetyl-L-serine + Hydrogen sulfide → Acetate + L-Cysteine + H+ in the cytosol. Cysteine synthase (EC 2.5.1.47, 2.5.1.65), encoded by MCY1 [YGR012W].
- ADP + H+ + Sulfate ⇌ Adenosine 5'-phosphosulfate + Phosphate in the cytosol. Sulfate adenylyltransferase  ADP (EC 2.7.7.5), encoded by APA1 [YCL050C].
- Adenosine 5'-phosphosulfate + ATP → ADP + H+ + 3'-Phosphoadenylyl sulfate in the cytosol. Adenylyl-sulfate kinase (EC 2.7.1.25), encoded by MET14 [YKL001C].
- 3'-Phosphoadenylyl sulfate + Reduced thioredoxin → 2 H+ + Adenosine 3',5'-bisphosphate + Sulfite + Oxidized thioredoxin in the cytosol. Phosphoadenylyl-sulfate reductase (thioredoxin) (EC 1.8.4.8), encoded by (MET16 [YPR167C] and TRX1 [YLR043C]) or (MET16 [YPR167C] and TRX2 [YGR209C]).
- H2O + Adenosine 3',5'-bisphosphate → AMP + Phosphate in the cytosol. 3',5'-bisphosphate nucleotidase (EC 3.1.3.7, 3.1.3.97), encoded by MET22 [YOL064C].
- 5 H+ + 3 NADPH + Sulfite ⇌ 3 H2O + Hydrogen sulfide + 3 NADP+ in the cytosol. Sulfite reductase (NADPH2) (EC 1.8.1.2), encoded by MET10 [YFR030W] or MET5 [YJR137C].